Path2Models BMID000000142494: Arginine and proline metabolism
Organism: Neisseria meningitidis serogroup B (strain M01-240355)
34 reactions and 21 genes.
The model assigns no subsystems; reactions are grouped by the KEGG pathway of their KEGG reaction, so a group may be only a fragment of its pathway. Arrows are two-way because the pipeline did not curate directions.

- L-argininium(1+) + fumarate(2-) <=> (N(omega)-L-arginino)succinate(1-) in the intracellular. 2-(Nomega-L-arginino)succinate arginine-lyase (fumarate-forming) (EC 4.3.2.1), encoded by NMBM01240355_0638. KEGG R01086.
- H(+) + diphosphate(3-) + AMP + (N(omega)-L-arginino)succinate(1-) <=> L-citrulline zwitterion + ATP + L-aspartate(1-) in the intracellular. L-Citrulline:L-aspartate ligase (AMP-forming) (EC 6.3.4.5), encoded by NMBM01240355_2067. KEGG R01954.
- H(+) + L-citrulline zwitterion + phosphate <=> L-ornithinium(1+) + carbamoyl phosphate(2-) in the intracellular. Carbamoyl-phosphate:L-ornithine carbamoyltransferase (EC 2.1.3.3), encoded by NMBM01240355_1485. KEGG R01398.
- L-ornithinium(1+) + N-acetyl-L-glutamate(2-) <=> N(2)-acetyl-L-ornithine zwitterion + L-glutamate in the intracellular. N2-Acetyl-L-ornithine:L-glutamate N-acetyltransferase (EC 2.3.1.35), encoded by NMBM01240355_1934. KEGG R02282.
- 2-oxoglutarate + N(2)-acetyl-L-ornithine zwitterion <=> 2-acetamido-5-oxopentanoate + L-glutamate in the intracellular. N2-Acetyl-L-ornithine:2-oxoglutarate aminotransferase (EC 2.6.1.11), encoded by NMBM01240355_1305. KEGG R02283.
- H(+) + N-acetyl-L-gamma-glutamyl phosphate(3-) + NADPH <=> 2-acetamido-5-oxopentanoate + NADP(+) + phosphate in the intracellular. N-acetyl-L-glutamate-5-semialdehyde:NADP+ 5-oxidoreductase (phosphrylating) (EC 1.2.1.38), encoded by NMBM01240355_1712. KEGG R03443.
- H2O + NADP(+) + L-glutamate <=> H(+) + NH4(+) + 2-oxoglutarate + NADPH in the intracellular. L-Glutamate:NADP+ oxidoreductase (deaminating) (EC 1.4.1.13, 1.4.1.2, 1.4.1.3, 1.4.1.4), encoded by NMBM01240355_1633 or NMBM01240355_1407. KEGG R00248.
- H2O + NAD(+) + L-glutamate <=> H(+) + NADH(2-) + NH4(+) + 2-oxoglutarate in the intracellular. L-glutamate:NAD+ oxidoreductase (deaminating) (EC 1.4.1.2, 1.4.1.3, 1.4.1.4), encoded by NMBM01240355_1407 or NMBM01240355_1633. KEGG R00243.
- 2 H2O + (S)-1-pyrroline-5-carboxylate + NAD(+) <=> H(+) + NADH(2-) + L-glutamate in the intracellular. (S)-1-pyrroline-5-carboxylate:NAD+ oxidoreductase (EC 1.5.1.-, 1.5.1.12), encoded by NMBM01240355_0409. KEGG R00707.
- H(+) + L-glutamine zwitterion + ADP + phosphate <=> NH4(+) + ATP + L-glutamate in the intracellular. L-Glutamate:ammonia ligase (ADP-forming) (EC 6.3.1.2), encoded by NMBM01240355_0369. KEGG R00253.
- 2 H2O + (S)-1-pyrroline-5-carboxylate + NADP(+) <=> H(+) + NADPH + L-glutamate in the intracellular. (S)-1-pyrroline-5-carboxylate:NADP+ oxidoreductase (EC 1.5.1.12), encoded by NMBM01240355_0409. KEGG R00708.
- H(+) + CoA + N-acetyl-L-glutamate(2-) <=> acetyl-CoA(4-) + L-glutamate in the intracellular. acetyl-CoA:L-glutamate N-acetyltransferase (EC 2.1.4.1, 2.3.1.1), encoded by NMBM01240355_1806 or NMBM01240355_1934. KEGG R00259.
- H2O + L-glutamic 5-semialdehyde zwitterion + NAD(+) <=> 2 H(+) + NADH(2-) + L-glutamate in the intracellular. L-Glutamate 5-semialdehyde:NAD+ oxidoreductase (EC 1.5.1.12), encoded by NMBM01240355_0409. KEGG R00245.
- ATP + L-glutamate <=> L-gamma-glutamyl phosphate(2-) + ADP in the intracellular. ATP:L-glutamate 5-phosphotransferase (EC 2.7.2.11), encoded by NMBM01240355_1040. KEGG R00239.
- H(+) + L-gamma-glutamyl phosphate(2-) + NADPH <=> L-glutamic 5-semialdehyde zwitterion + NADP(+) + phosphate in the intracellular. L-glutamate-5-semialdehyde:NADP+ 5-oxidoreductase (phosphorylating) (EC 1.2.1.41), encoded by NMBM01240355_1039. KEGG R03313.
- 2 H(+) + (S)-1-pyrroline-5-carboxylate + NADPH <=> L-proline + NADP(+) in the intracellular. L-Proline:NADP+ 5-oxidoreductase (EC 1.5.1.2), encoded by NMBM01240355_0054 or NMBM01240355_0409. KEGG R01251.
- H(+) + H(+) + NADPH + 1-pyrroline-3-hydroxy-5-carboxylate <=> NADP(+) + trans-4-hydroxy-L-proline zwitterion in the intracellular. trans-4-Hydroxy-L-proline:NADP+ 5-oxidoreductase (EC 1.5.1.12, 1.5.1.2), encoded by NMBM01240355_0054. KEGG R03293.
- H(+) + H(+) + NADH(2-) + 1-pyrroline-3-hydroxy-5-carboxylate <=> NAD(+) + trans-4-hydroxy-L-proline zwitterion in the intracellular. trans-4-Hydroxy-L-proline:NAD+ 5-oxidoreductase (EC 1.5.1.12, 1.5.1.2), encoded by NMBM01240355_0054. KEGG R03291.
- H(+) + FADH2 + 1-pyrroline-3-hydroxy-5-carboxylate <=> trans-4-hydroxy-L-proline zwitterion + FAD in the intracellular. trans-4-Hydroxy-L-proline:(acceptor) oxidoreductase (EC 1.5.-.-, 1.5.1.12, 1.5.99.8), encoded by NMBM01240355_0054. KEGG R03295.
- H(+) + H(+) + NADH(2-) + (S)-1-pyrroline-5-carboxylate <=> L-proline + NAD(+) in the intracellular. L-Proline:NAD+ 5-oxidoreductase (EC 1.5.1.2, 1.5.99.8), encoded by NMBM01240355_0054 or NMBM01240355_0409. KEGG R01248.
- 2 H2O + NAD(+) + 1-pyrroline-3-hydroxy-5-carboxylate <=> H(+) + NADH(2-) + 4-hydroxy-L-glutamate(1-) in the intracellular. L-1-Pyrroline-3-hydroxy-5-carboxylate:NAD+ oxidoreductase (EC 1.5.1.-, 1.5.1.12), encoded by NMBM01240355_0409. KEGG R04444.
- 2 H2O + NADP(+) + 1-pyrroline-3-hydroxy-5-carboxylate <=> H(+) + 4-hydroxy-L-glutamate(1-) + NADPH in the intracellular. L-1-Pyrroline-3-hydroxy-5-carboxylate:NADP+ oxidoreductase (EC 1.5.1.12), encoded by NMBM01240355_0409. KEGG R04445.
- H2O + L-4-hydroxyglutamate semialdehyde + NAD(+) <=> 2 H(+) + NADH(2-) + 4-hydroxy-L-glutamate(1-) in the intracellular. L-erythro-4-Hydroxyglutamate:NAD+ oxidoreductase (EC 1.5.1.12, 1.5.99.8), encoded by NMBM01240355_0409. KEGG R05051.
- H(+) + AH2 + (S)-1-pyrroline-5-carboxylate <=> L-proline + an oxidized electron acceptor in the intracellular. L-proline:(acceptor) oxidoreductase (EC 1.5.99.8), encoded by NMBM01240355_0409 or NMBM01240355_0054. KEGG R01253.
- H2O + a peptide <=> L-proline + a peptide in the intracellular. R00135 (EC 3.4.11.5), encoded by NMBM01240355_0926. KEGG R00135.
- H2O + L-glutamine zwitterion <=> NH4(+) + L-glutamate in the intracellular. L-Glutamine amidohydrolase (EC 1.4.1.13, 1.4.7.1, 3.5.1.2, 3.5.1.38, 4.3.3.6, 6.3.5.4, 6.3.5.5), encoded by NMBM01240355_0369. KEGG R00256.
- gamma-L-glutamylputrescinium(1+) + H2O + dioxygen <=> gamma-glutamyl-gamma-aminobutyraldehyde + NH4(+) + hydrogen peroxide in the intracellular. R07415 (EC 1.4.3.-), encoded by NMBM01240355_0616. KEGG R07415.
- H2O + N(2)-acetyl-L-ornithine zwitterion <=> L-ornithinium(1+) + acetate in the intracellular. N2-Acetyl-L-ornithine amidohydrolase (EC 3.5.1.14, 3.5.1.16), encoded by NMBM01240355_1934. KEGG R00669.
- ATP + N-acetyl-L-glutamate(2-) <=> N-acetyl-L-gamma-glutamyl phosphate(3-) + ADP in the intracellular. ATP:N-acetyl-L-glutamate 5-phosphotransferase (EC 2.7.2.8), encoded by NMBM01240355_1045. KEGG R02649.
- pyruvate + glyoxylate <=> D-4-hydroxy-2-oxoglutarate in the intracellular. D-4-Hydroxy-2-oxoglutarate glyoxylate-lyase (EC 4.1.1.3, 4.1.2.14, 4.1.3.16), encoded by NMBM01240355_1328. KEGG R00471.
- H(+) + L-argininium(1+) <=> CO(2) + agmatinium(2+) in the intracellular. L-arginine carboxy-lyase (agmatine-forming) (EC 4.1.1.19), encoded by NMBM01240355_0476. KEGG R00566.
- H2O + agmatinium(2+) <=> urea + putrescine in the intracellular. Agmatine amidinohydrolase (EC 3.5.3.11), encoded by NMBM01240355_0477. KEGG R01157.
- H(+) + spermidine(3+) + 5'-S-methyl-5'-thioadenosine <=> putrescine + S-adenosylmethioninaminium in the intracellular. S-adenosylmethioninamine:putrescine 3-aminopropyltransferase (EC 2.5.1.16), encoded by NMBM01240355_0861. KEGG R01920.
- H(+) + 5'-S-methyl-5'-thioadenosine + spermine(4+) <=> spermidine(3+) + S-adenosylmethioninaminium in the intracellular. S-adenosylmethioninamine:spermidine 3-aminopropyltransferase (EC 2.5.1.16, 2.5.1.22), encoded by NMBM01240355_0861. KEGG R02869.